Cardiolipin Biosynthesis CL(10:0/16:0/16:0/18:2(9Z,11Z)) (SMP0599991)

Organism: Rattus norvegicus
Category: Metabolite Pathway / Metabolic
Propagated by homology from SMP0178131

Summary:
Cardiolipin (CL) is an important component of the inner mitochondrial membrane where it constitutes about 20% of the total lipid composition. It is essential for the optimal function of numerous enzymes that are involved in mitochondrial energy metabolism (Wikipedia). Cardiolipin biosynthesis occurs mainly in the mitochondria, but there also exists an alternative synthesis route for CDP-diacylglycerol that takes place in the endoplasmic reticulum. This second route may supplement this pathway. All membrane-localized enzymes are coloured dark green in the image. First, dihydroxyacetone phosphate (or glycerone phosphate) from glycolysis is used by the cytosolic enzyme glycerol-3-phosphate dehydrogenase [NAD(+)] to synthesize sn-glycerol 3-phosphate. Second, the mitochondrial outer membrane enzyme glycerol-3-phosphate acyltransferase esterifies an acyl-group to the sn-1 position of sn-glycerol 3-phosphate to form 1-acyl-sn-glycerol 3-phosphate (lysophosphatidic acid or LPA). Third, the enzyme 1-acyl-sn-glycerol-3-phosphate acyltransferase converts LPA into phosphatidic acid (PA or 1,2-diacyl-sn-glycerol 3-phosphate) by esterifying an acyl-group to the sn-2 position of the glycerol backbone. PA is then transferred to the inner mitochondrial membrane to continue cardiolipin synthesis. Fourth, magnesium-dependent phosphatidate cytidylyltransferase catalyzes the conversion of PA into CDP-diacylglycerol. Fifth, CDP-diacylglycerol--glycerol-3-phosphate 3-phosphatidyltransferase synthesizes phosphatidylglycerophosphate (PGP). Sixth, phosphatidylglycerophosphatase and protein-tyrosine phosphatase dephosphorylates PGP to form phosphatidylglycerol (PG). Last, cardiolipin synthase catalyzes the synthesis of cardiolipin by transferring a phosphatidyl group from a second CDP-diacylglycerol to PG. It requires a divalent metal cation cofactor.

References:
PMID 15057822, PMID 22673903, PMID 15489334, PMID 15632090